output_orthofinder_from_IAI1 (PaulineGHG/aucomana): coenzyme A biosynthesis II (eukaryotic)
Organism: an organism or community that the file does not name
3 reactions and 3 genes.

1. fused 4'-phosphopantothenoylcysteine decarboxylase; phosphopantothenoylcysteine synthetase, FMN-binding (P-PANTOCYSDECARB-RXN)
   H+ + (R)-4'-phosphopantothenoyl-L-cysteine -> 4'-phosphopantetheine + CO2  (cytosol)
   Genes: LF82_0470

2. pantetheine-phosphate adenylyltransferase (PANTEPADENYLYLTRAN-RXN)
   H+ + 4'-phosphopantetheine + ATP -> 3'-dephospho-CoA + diphosphate  (cytosol)
   Genes: LF82_0331

3. dephospho-CoA kinase (DEPHOSPHOCOAKIN-RXN)
   3'-dephospho-CoA + ATP -> H+ + CoA + ADP  (cytosol)
   Genes: LF82_0332

Genes: LF82_0332, LF82_0470, LF82_0331